264.27 (emmamglass/PATHGENN): Fatty acid biosynthesis
Organism: Francisella tularensis subsp. novicida
42 reactions and 20 genes.
The model file names no subsystems; reactions are grouped by the subsystem or pathway that their identifiers have in BiGG, VMH, KEGG or MetaCyc, so a group may be only a fragment of its pathway.
Gene identifiers with a prefix, such as deo:CAY53_11710, appear to be sequence matches in KEGG and can belong to other species.

1. Fatty-Acid Synthase, EC 2.3.1.85, 2.3.1.86, 4.2.1.58
   (R)-3-Hydroxyoctanoyl-[acyl-carrier protein] <-> (2E)-Octenoyl-[acp] + H2O  (cytosol)
   Genes: deo:CAY53_11710 or ftu:FTT_1570c

2. Enoyl-[Acyl-Carrier-Protein] Reductase (Nadph) (N-C8:0), EC 1.3.1.10, 1.3.1.39, 2.3.1.85
   NADPH + H+ + (2E)-Octenoyl-[acp] <-> NADP + Octanoyl-ACP  (cytosol)
   Genes: ftn:FTN_1228

3. 3-oxo-decanoyl-[acyl-carrier protein] synthase, EC 2.3.1.179, 2.3.1.180, 2.3.1.41
   Octanoyl-ACP + Malonyl-acyl-carrierprotein- <-> CO2 + 3-oxodecanoyl-acp + ACP  (cytosol)
   Genes: ftw:FTW_0514

4. (3R)-3-Hydroxydecanoyl-[acyl-carrier-protein]:NADP+ oxidoreductase, EC 1.1.1.100, 2.3.1.85, 2.3.1.86
   NADP + (R)-3-Hydroxydecanoyl-[acyl-carrier protein] <-> 3-oxodecanoyl-acp + NADPH + H+  (cytosol)
   Genes: ftn:FTN_1339 or ftr:NE061598_06615 or spsc:E2P86_05935 or baco:OXB_1758 or abi:Aboo_0217 or fll:EI427_03530 or sfq:C7J90_08200

5. 3-oxo-hexanoyl-[acyl-carrier protein] synthase, EC 2.3.1.179, 2.3.1.180, 2.3.1.41
   Butyryl-ACP + Malonyl-acyl-carrierprotein- <-> CO2 + 3-Oxohexanoyl-[acp] + ACP  (cytosol)
   Genes: ftw:FTW_0514

6. 3-Hydroxyhexanoyl-[Acyl-Carrier Protein] Reductase, EC 1.1.1.100, 2.3.1.85, 2.3.1.86
   NADP + D-3-Hydroxyhexanoyl-[acp] <-> 3-Oxohexanoyl-[acp] + NADPH  (cytosol)
   Genes: ftn:FTN_1339 or ftr:NE061598_06615 or spsc:E2P86_05935 or baco:OXB_1758 or abi:Aboo_0217 or fll:EI427_03530 or sfq:C7J90_08200

7. 3-oxoacyl-[acyl-carrier-protein] synthase, EC 2.3.1.179, 2.3.1.180, 2.3.1.41
   Myristoyl-ACP + Malonyl-acyl-carrierprotein- <-> CO2 + 3-oxohexadecanoyl-acp + ACP  (cytosol)
   Genes: ftw:FTW_0514

8. (3R)-3-Hydroxypalmitoyl-[acyl-carrier-protein]:NADP+ oxidoreductase, EC 1.1.1.100, 2.3.1.85, 2.3.1.86
   NADP + 2 H+ + R-3-hydroxypalmitoyl-acyl-carrierprotein- <-> 3-oxohexadecanoyl-acp + NADPH  (cytosol)
   Genes: ftn:FTN_1339 or ftr:NE061598_06615 or spsc:E2P86_05935 or baco:OXB_1758 or abi:Aboo_0217 or fll:EI427_03530 or sfq:C7J90_08200

9. Beta-Ketoacyl-Acp Synthetase, EC 2.3.1.179, 2.3.1.180, 2.3.1.41
   Dodecanoyl-ACP + Malonyl-acyl-carrierprotein- <-> CO2 + 3-oxotetradecanoyl-acp + ACP  (cytosol)
   Genes: ftw:FTW_0514

10. 3-Oxo-Meristoyl-[Acyl-Carrier Protein] Reductase, EC 1.1.1.100, 2.3.1.85, 2.3.1.86
   NADP + HMA <-> 3-oxotetradecanoyl-acp + NADPH  (cytosol)
   Genes: ftn:FTN_1339 or ftr:NE061598_06615 or spsc:E2P86_05935 or baco:OXB_1758 or abi:Aboo_0217 or fll:EI427_03530 or sfq:C7J90_08200

11. 3-oxo-octanoyl-[acyl-carrier protein] synthase, EC 2.3.1.179, 2.3.1.180, 2.3.1.41
   Hexanoyl-ACP + H+ + Malonyl-acyl-carrierprotein- <-> CO2 + 3-oxooctanoyl-acp + ACP  (cytosol)
   Genes: ftw:FTW_0514

12. (3R)-3-Hydroxyoctanoyl-[acyl-carrier-protein]:NADP+ oxidoreductase, EC 1.1.1.100, 2.3.1.85, 2.3.1.86
   NADP + (R)-3-Hydroxyoctanoyl-[acyl-carrier protein] <-> 3-oxooctanoyl-acp + NADPH + H+  (cytosol)
   Genes: ftn:FTN_1339 or ftr:NE061598_06615 or spsc:E2P86_05935 or baco:OXB_1758 or abi:Aboo_0217 or fll:EI427_03530 or sfq:C7J90_08200

13. Acetoacetyl-[Acyl-Carrier Protein] Synthase, EC 2.3.1.179, 2.3.1.180, 2.3.1.41
   Acetyl-ACP + Malonyl-acyl-carrierprotein- <-> CO2 + Acetoacetyl-ACP + ACP  (cytosol)
   Genes: ftw:FTW_0514

14. (3R)-3-Hydroxybutanoyl-[acyl-carrier protein]:NADP+ oxidoreductase, EC 1.1.1.100, 2.3.1.85, 2.3.1.86
   NADP + (R)-3-Hydroxybutanoyl-[acyl-carrier protein] <-> Acetoacetyl-ACP + NADPH  (cytosol)
   Genes: ftn:FTN_1339 or ftr:NE061598_06615 or spsc:E2P86_05935 or baco:OXB_1758 or abi:Aboo_0217 or fll:EI427_03530 or sfq:C7J90_08200

15. 3-oxo-dodecanoyl-[acyl-carrier protein] synthase, EC 2.3.1.179, 2.3.1.180, 2.3.1.41
   Decanoyl-ACP + Malonyl-acyl-carrierprotein- <-> CO2 + 3-oxododecanoyl-acp + ACP  (cytosol)
   Genes: ftw:FTW_0514

16. 3-Oxo-Dodecanoyl-[Acyl-Carrier Protein] Reductase, EC 1.1.1.100, 2.3.1.85, 2.3.1.86
   NADP + D-3-Hydroxydodecanoyl-[acp] <-> 3-oxododecanoyl-acp + NADPH  (cytosol)
   Genes: ftn:FTN_1339 or ftr:NE061598_06615 or spsc:E2P86_05935 or baco:OXB_1758 or abi:Aboo_0217 or fll:EI427_03530 or sfq:C7J90_08200

17. 3-Oxoacyl-[Acyl-Carrier-Protein] Synthase Homolog, EC 2.3.1.-, 2.3.1.179, 2.3.1.41
   hexadecanoyl-acp + H+ + Malonyl-acyl-carrierprotein- <-> 3-Oxostearoyl-[acp] + CO2 + ACP  (cytosol)
   Genes: ftw:FTW_0514

18. FabD, EC 2.3.1.39, 2.3.1.85, 2.3.1.86
   H+ + Malonyl-CoA + ACP <-> CoA + Malonyl-acyl-carrierprotein-  (cytosol)
   Genes: ftu:FTT_1374

19. Fatty-Acyl-Acp Hydrolase (N-C8:0), EC 3.1.2.-, 3.1.2.14
   H2O + Octanoyl-ACP <-> octanoate + H+ + ACP  (cytosol)
   Genes: dca:Desca_0508

20. Fatty-Acyl-Acp Hydrolase (N-C10:0), EC 3.1.2.-, 3.1.2.14
   H2O + Decanoyl-ACP <-> Decanoate + H+ + ACP  (cytosol)
   Genes: dca:Desca_0508

21. 3.1.2.21-RXN, EC 3.1.2.14
   H2O + Dodecanoyl-ACP <-> ddca + H+ + ACP  (cytosol)
   Genes: dca:Desca_0508

22. Trans Oct-2-Enoyl-[Acp] Reductase, EC 1.3.1.9, 2.3.1.86
   NAD + Octanoyl-ACP <-> NADH + H+ + (2E)-Octenoyl-[acp]  (cytosol)
   Genes: ftn:FTN_1228

23. Fatty-Acid Synthase, EC 2.3.1.85, 2.3.1.86, 4.2.1.58
   D-3-Hydroxyhexanoyl-[acp] <-> (2E)-Hexenoyl-[acp] + H2O  (cytosol)
   Genes: deo:CAY53_11710 or ftu:FTT_1570c

24. Enoyl-[Acyl-Carrier-Protein] Reductase (Nadph) (N-C6:0), EC 1.3.1.10, 1.3.1.39, 2.3.1.85
   NADPH + H+ + (2E)-Hexenoyl-[acp] <-> NADP + Hexanoyl-ACP  (cytosol)
   Genes: ftn:FTN_1228

25. Trans Hex-2-Enoyl-[Acp]-Reductase, EC 1.3.1.9, 2.3.1.86
   NAD + Hexanoyl-ACP <-> NADH + H+ + (2E)-Hexenoyl-[acp]  (cytosol)
   Genes: ftn:FTN_1228

26. Fatty-Acid Synthase, EC 2.3.1.85, 2.3.1.86, 4.2.1.58
   (R)-3-Hydroxydecanoyl-[acyl-carrier protein] <-> (2E)-Decenoyl-[acp] + H2O + H+  (cytosol)
   Genes: deo:CAY53_11710 or ftu:FTT_1570c

27. 2enoyl-acp reductase (c10:0), EC 1.3.1.9, 2.3.1.86
   NAD + Decanoyl-ACP <-> NADH + 2 H+ + (2E)-Decenoyl-[acp]  (cytosol)
   Genes: ftn:FTN_1228

28. Enoyl-[Acyl-Carrier-Protein] Reductase (Nadph) (N-C10:0), EC 1.3.1.10, 2.3.1.85
   NADPH + 2 H+ + (2E)-Decenoyl-[acp] <-> NADP + Decanoyl-ACP  (cytosol)
   Genes: ftn:FTN_1228

29. Crotonoyl-[Acyl-Carrier-Protein] Hydratase, EC 4.2.1.58
   (R)-3-Hydroxybutanoyl-[acyl-carrier protein] <-> But-2-enoyl-[acyl-carrier protein] + H2O  (cytosol)
   Genes: deo:CAY53_11710 or ftu:FTT_1570c

30. 2enoyl-acp reductase (c4:0), EC 1.3.1.9, 2.3.1.86
   NAD + Butyryl-ACP <-> NADH + 2 H+ + But-2-enoyl-[acyl-carrier protein]  (cytosol)
   Genes: ftn:FTN_1228

31. Enoyl-[Acyl-Carrier-Protein] Reductase (Nadph) (N-C4:0), EC 1.3.1.10
   NADPH + 2 H+ + But-2-enoyl-[acyl-carrier protein] <-> NADP + Butyryl-ACP  (cytosol)
   Genes: ftn:FTN_1228

32. Fatty-Acid Synthase, EC 2.3.1.85, 2.3.1.86, 4.2.1.58
   D-3-Hydroxydodecanoyl-[acp] <-> (2E)-Dodecenoyl-[acp] + H2O  (cytosol)
   Genes: deo:CAY53_11710 or ftu:FTT_1570c

33. Trans Dodec-2-Enoyl-[Acp] Reductase, EC 1.3.1.9, 2.3.1.86
   NAD + Dodecanoyl-ACP <-> NADH + 2 H+ + (2E)-Dodecenoyl-[acp]  (cytosol)
   Genes: ftn:FTN_1228

34. Enoyl-[Acyl-Carrier-Protein] Reductase (Nadph) (N-C12:0), EC 1.3.1.10, 1.3.1.39, 2.3.1.85
   NADPH + 2 H+ + (2E)-Dodecenoyl-[acp] <-> NADP + Dodecanoyl-ACP  (cytosol)
   Genes: ftn:FTN_1228

35. Fatty-Acid Synthase, EC 2.3.1.85, 2.3.1.86, 4.2.1.59
   HMA <-> (2E)-Tetradecenoyl-[acp] + H2O  (cytosol)
   Genes: deo:CAY53_11710 or ftu:FTT_1570c

36. C-acyltransferase(decarboxylating, oxoacyl- and enoyl-reducing), EC 1.3.1.9, 2.3.1.86
   NAD + Myristoyl-ACP <-> NADH + 2 H+ + (2E)-Tetradecenoyl-[acp]  (cytosol)
   Genes: ftn:FTN_1228

37. C-acyltransferase(decarboxylating, oxoacyl- and enoyl-reducing and, EC 1.3.1.10, 2.3.1.85
   NADP + Myristoyl-ACP <-> NADPH + 2 H+ + (2E)-Tetradecenoyl-[acp]  (cytosol)
   Genes: ftn:FTN_1228

38. Fatty-Acid Synthase, EC 2.3.1.85, 2.3.1.86, 4.2.1.61
   R-3-hydroxypalmitoyl-acyl-carrierprotein- + 2 H+ <-> (2E)-Hexadecenoyl-[acp] + H2O  (cytosol)
   Genes: deo:CAY53_11710 or ftu:FTT_1570c

39. Hexadecanoyl-[Acyl-Carrier Protein:Malonyl-Coa, EC 1.3.1.10, 2.3.1.85
   NADPH + H+ + (2E)-Hexadecenoyl-[acp] <-> NADP + hexadecanoyl-acp  (cytosol)
   Genes: ftn:FTN_1228

40. 2enoyl-acp reductase (c16:0), EC 1.3.1.9, 2.3.1.86
   NAD + hexadecanoyl-acp <-> NADH + H+ + (2E)-Hexadecenoyl-[acp]  (cytosol)
   Genes: ftn:FTN_1228

41. ACCOACr, EC 6.4.1.2
   H2CO3 + ATP + Acetyl-CoA -> Malonyl-CoA + ADP + Phosphate + H+  (cytosol)
   Genes: ftn:FTN_0563 or ftw:FTW_0793 or ftq:RO31_0402 or fcf:FNFX1_0554

42. Acyl-Coenzyme A Ligase, EC 6.2.1.3
   Palmitate + ATP + CoA -> PPi + AMP + H+ + Palmitoyl-CoA  (cytosol)
   Genes: bgm:CAL15_20670 or ftn:FTN_1436 or ftn:FTN_1273